One subsystem of AGORA2 Staphylococcus aureus M0978, a genome-scale metabolic model of Staphylococcus aureus M0978, version 2.01: 9 reactions and 8 genes.

reaction | equation | compartment | EC | gene rule | PMID
acetyl-CoA C-acyltransferase (butanoyl-CoA) (r) | Acetyl-CoA + Butanoyl-CoA ⇌ 3-Oxohexanoyl-CoA + Coenzyme A | cytosol | 2.3.1.16 | (WUO_RS17115 or WUO_RS16525 or WUO_RS04610) or (WUO_RS17115 or WUO_RS04610) | -
acetyl-CoA C-acyltransferase (hexanoyl-CoA) (r) | Acetyl-CoA + Hexanoyl-CoA (n-C6:0CoA) ⇌ 3-Oxooctanoyl-CoA + Coenzyme A | cytosol | 2.3.1.16 | WUO_RS17115 or WUO_RS04610 or WUO_RS16525 | -
acetyl-CoA C-acyltransferase (octanoyl-CoA) (r) | Acetyl-CoA + Octanoyl-CoA (n-C8:0CoA) ⇌ 3-Oxodecanoyl-CoA + Coenzyme A | cytosol | 2.3.1.16 | WUO_RS16525 or WUO_RS04610 or WUO_RS17115 | -
acetyl-CoA C-acyltransferase (decanoyl-CoA) (r) | Acetyl-CoA + Decanoyl-CoA (n-C10:0CoA) ⇌ 3-Oxododecanoyl-CoA + Coenzyme A | cytosol | 2.3.1.16 | WUO_RS17115 or WUO_RS04610 or WUO_RS16525 | -
acetyl-CoA C-acyltransferase (dodecanoyl-CoA) (r) | Acetyl-CoA + Dodecanoyl-CoA (n-C12:0CoA) ⇌ 3-Oxotetradecanoyl-CoA + Coenzyme A | cytosol | 2.3.1.16 | WUO_RS16525 or WUO_RS04610 or WUO_RS17115 | -
acetyl-CoA C-acyltransferase (tetradecanoyl-CoA) (r) | Acetyl-CoA + Tetradecanoyl-CoA (n-C14:0CoA) ⇌ 3-oxopalmitoyl-CoA(4-) + Coenzyme A | cytosol | 2.3.1.16 | WUO_RS16525 or WUO_RS04610 or WUO_RS17115 | -
Acetyl Coenzyme A Carboxylase | Acetyl-CoA + ATP + Bicarbonate → ADP + proton + Malonyl-CoA + hydrogenphosphate | cytosol | 6.4.1.2 | WUO_RS10175 or WUO_RS10180 | -
Malonyl Coenzyme A-Acp Transacylase | acyl carrier protein + Malonyl-CoA ⇌ Coenzyme A + Malonyl-[acyl-carrier protein] | cytosol | 2.3.1.85 | WUO_RS08005 | -
Acetyl Coenzyme A Acp Transacylase | acyl carrier protein + Acetyl-CoA ⇌ Acetyl-ACP + Coenzyme A | cytosol | 2.3.1.38 | WUO_RS06725 and WUO_RS06730 | -

Genes: WUO_RS17115, WUO_RS16525, WUO_RS04610, WUO_RS10175, WUO_RS10180, WUO_RS06725, WUO_RS06730, WUO_RS08005

Subsystem: Fatty acid oxidation